modelKMX_Glucoseoxidase (edkerk/pcSecYeastSpecies): Reactions with no subsystem (part 1 of 106)
Organism: an organism or community that the file does not name
17130 reactions and 738 genes.

1. Acetaldehyde:NAD+ oxidoreductase
   acetaldehyde + H2O + NAD -> 2 H+ + acetate + NADH  (mitochondrion)
   Genes: KLMA_20673

2. Acetaldehyde:NAD+ oxidoreductase
   acetaldehyde + H2O + NAD -> 2 H+ + acetate + NADH  (mitochondrion)
   Genes: KLMA_50012

3. Acetaldehyde:NAD+ oxidoreductase
   acetaldehyde + H2O + NAD -> 2 H+ + acetate + NADH  (mitochondrion)
   Genes: KLMA_40404

4. Acetaldehyde:NAD+ oxidoreductase
   acetaldehyde + H2O + NAD -> 2 H+ + acetate + NADH  (mitochondrion)
   Genes: KLMA_10742

5. Acetaldehyde:NAD+ oxidoreductase
   acetaldehyde + H2O + NAD -> 2 H+ + acetate + NADH  (mitochondrion)
   Genes: KLMA_20672

6. Ethanol:NADP+ oxidoreductase
   H+ + acetaldehyde + NADPH -> NADP(+) + ethanol  (mitochondrion)
   Genes: KLMA_40102

7. Acetaldehyde:NADP+ oxidoreductase
   acetaldehyde + H2O + NADP(+) -> 2 H+ + acetate + NADPH  (mitochondrion)
   Genes: KLMA_20673

8. Acetaldehyde:NADP+ oxidoreductase
   acetaldehyde + H2O + NADP(+) -> 2 H+ + acetate + NADPH  (mitochondrion)
   Genes: KLMA_50012

9. Acetaldehyde:NADP+ oxidoreductase
   acetaldehyde + H2O + NADP(+) -> 2 H+ + acetate + NADPH  (mitochondrion)
   Genes: KLMA_40404

10. Acetaldehyde:NADP+ oxidoreductase
   acetaldehyde + H2O + NADP(+) -> 2 H+ + acetate + NADPH  (mitochondrion)
   Genes: KLMA_10742

11. Acetaldehyde:NADP+ oxidoreductase
   acetaldehyde + H2O + NADP(+) -> 2 H+ + acetate + NADPH  (mitochondrion)
   Genes: KLMA_20672

12. Isocitrate:NADP+ oxidoreductase
   2 H+ + NADP(+) + isocitrate -> NADPH + oxalosuccinate  (mitochondrion)
   Genes: KLMA_40470

13. oxalosuccinate carboxy-lyase (2-oxoglutarate-forming)
   oxalosuccinate -> CO2 + 2 H+ + 2-oxoglutarate  (mitochondrion)
   Genes: KLMA_40470

14. 2-oxoglutarate[m]+TDP[m]=>3-carboxy-1-hydroxypropyl-ThPP[m]+carbon dioxide[m]
   TDP + 2-oxoglutarate -> CO2 + H+ + 3-carboxy-1-hydroxypropyl-ThPP  (mitochondrion)
   Genes: KLMA_60541

15. 3-carboxy-1-hydroxypropyl-ThPP[m]+enzyme N6-(lipoyl)lysine[m]=>[dihydrolipoyllysine-residue succinyltransferase] S-succinyldihydrolipoyllysine[m]+TDP[m]
   3 H+ + enzyme N6-(lipoyl)lysine + 3-carboxy-1-hydroxypropyl-ThPP -> TDP + [dihydrolipoyllysine-residue succinyltransferase] S-succinyldihydrolipoyllysine  (mitochondrion)
   Genes: KLMA_60541

16. pyruvate:thiamin diphosphate acetaldehydetransferase (decarboxylating)
   pyruvate + TDP -> 2-(alpha-hydroxyethyl)thiamine diphosphate + CO2 + H+  (mitochondrion)
   Genes: KLMA_20278 and KLMA_20172

17. 2-(alpha-hydroxyethyl)thiamine diphosphate[m]+enzyme N6-(lipoyl)lysine[m]=>[dihydrolipoyllysine-residue acetyltransferase] S-acetyldihydrolipoyllysine[m]+TDP[m]
   2-(alpha-hydroxyethyl)thiamine diphosphate + 2 H+ + enzyme N6-(lipoyl)lysine -> TDP + [dihydrolipoyllysine-residue acetyltransferase] S-acetyldihydrolipoyllysine  (mitochondrion)
   Genes: KLMA_20278 and KLMA_20172

18. (S)-2-Acetolactate pyruvate-lyase (carboxylating)
   TDP + (S)-2-acetolactate -> 2-(alpha-hydroxyethyl)thiamine diphosphate + 2 H+ + pyruvate  (mitochondrion)
   Genes: KLMA_30105

19. (2S,3R)-3-hydroxybutane-1,2,3-tricarboxylate pyruvate-lyase (succinate-forming)
   pyruvate + succinate -> (2S,3R)-3-hydroxybutane-1,2,3-tricarboxylic acid  (mitochondrion)
   Genes: KLMA_70179

20. (2S,3R)-3-hydroxybutane-1,2,3-tricarboxylate pyruvate-lyase (succinate-forming)
   (2S,3R)-3-hydroxybutane-1,2,3-tricarboxylic acid -> pyruvate + succinate  (mitochondrion)
   Genes: KLMA_70179

21. (2S,3R)-3-hydroxybutane-1,2,3-tricarboxylate pyruvate-lyase (succinate-forming)
   pyruvate + succinate -> (2S,3R)-3-hydroxybutane-1,2,3-tricarboxylic acid  (mitochondrion)
   Genes: KLMA_70429

22. (2S,3R)-3-hydroxybutane-1,2,3-tricarboxylate pyruvate-lyase (succinate-forming)
   (2S,3R)-3-hydroxybutane-1,2,3-tricarboxylic acid -> pyruvate + succinate  (mitochondrion)
   Genes: KLMA_70429

23. 2-Acetolactate pyruvate-lyase (carboxylating)
   2-(alpha-hydroxyethyl)thiamine diphosphate + 2 H+ + pyruvate -> TDP + 2-acetyllactic acid  (mitochondrion)
   Genes: KLMA_30105

24. (S)-2-Acetolactate pyruvate-lyase (carboxylating)
   TDP + (S)-2-acetolactate -> 2-(alpha-hydroxyethyl)thiamine diphosphate + 2 H+ + pyruvate  (mitochondrion)
   Genes: KLMA_30148

25. 2-Acetolactate pyruvate-lyase (carboxylating)
   2-(alpha-hydroxyethyl)thiamine diphosphate + 2 H+ + pyruvate -> TDP + 2-acetyllactic acid  (mitochondrion)
   Genes: KLMA_30148

26. pyruvate:pyruvate acetaldehydetransferase (decarboxylating);
   H+ + 2 pyruvate -> CO2 + (S)-2-acetolactate  (mitochondrion)
   Genes: KLMA_30148 and KLMA_30105

27. (S)-2-Acetolactate methylmutase
   (S)-2-acetolactate -> 3-hydroxy-3-methyl-2-oxobutanoic acid  (mitochondrion)
   Genes: KLMA_30631

28. (R)-2,3-Dihydroxy-3-methylbutanoate:NADP+ oxidoreductase (isomerizing)
   H+ + NADPH + 3-hydroxy-3-methyl-2-oxobutanoic acid -> NADP(+) + (R)-2,3-dihydroxy-3-methylbutanoate  (mitochondrion)
   Genes: KLMA_30631

29. (R)-2,3-Dihydroxy-3-methylbutanoate:NADP+ oxidoreductase (isomerizing)
   NADP(+) + (R)-2,3-dihydroxy-3-methylbutanoate -> H+ + NADPH + 3-hydroxy-3-methyl-2-oxobutanoic acid  (mitochondrion)
   Genes: KLMA_30631

30. (S)-2-Acetolactate methylmutase
   3-hydroxy-3-methyl-2-oxobutanoic acid -> (S)-2-acetolactate  (mitochondrion)
   Genes: KLMA_30631

31. (R)-2,3-Dihydroxy-3-methylbutanoate hydro-lyase
   (R)-2,3-dihydroxy-3-methylbutanoate -> H2O + 3-methyl-2-oxobutanoate  (mitochondrion)
   Genes: KLMA_40259

32. L-Valine:2-oxoglutarate aminotransferase
   L-glutamate + 3-methyl-2-oxobutanoate -> 2-oxoglutarate + L-valine  (mitochondrion)
   Genes: KLMA_10514

33. L-Alanine:2-oxoglutarate aminotransferase
   2-oxoglutarate + L-alanine -> pyruvate + L-glutamate  (mitochondrion)
   Genes: KLMA_40139

34. L-Alanine:2-oxoglutarate aminotransferase
   pyruvate + L-glutamate -> 2-oxoglutarate + L-alanine  (mitochondrion)
   Genes: KLMA_40139

35. L-Aspartate:2-oxoglutarate aminotransferase
   2-oxoglutarate + L-aspartate -> oxaloacetate + L-glutamate  (mitochondrion)
   Genes: KLMA_20153

36. L-Aspartate:2-oxoglutarate aminotransferase
   oxaloacetate + L-glutamate -> 2-oxoglutarate + L-aspartate  (mitochondrion)
   Genes: KLMA_20153

37. L-Aspartate:2-oxoglutarate aminotransferase
   2-oxoglutarate + L-aspartate -> oxaloacetate + L-glutamate  (mitochondrion)
   Genes: KLMA_40083

38. L-Aspartate:2-oxoglutarate aminotransferase
   oxaloacetate + L-glutamate -> 2-oxoglutarate + L-aspartate  (mitochondrion)
   Genes: KLMA_40083

39. L-Leucine:2-oxoglutarate aminotransferase
   2-oxoglutarate + L-leucine -> L-glutamate + 4-methyl-2-oxopentanoate  (mitochondrion)
   Genes: KLMA_10514

40. L-Leucine:2-oxoglutarate aminotransferase
   L-glutamate + 4-methyl-2-oxopentanoate -> 2-oxoglutarate + L-leucine  (mitochondrion)
   Genes: KLMA_10514

41. L-Valine:2-oxoglutarate aminotransferase
   2-oxoglutarate + L-valine -> L-glutamate + 3-methyl-2-oxobutanoate  (mitochondrion)
   Genes: KLMA_10514

42. acetyl-CoA:3-methyl-2-oxobutanoate C-acetyltransferase (thioester-hydrolysing, carboxymethyl-forming);
   H2O + acetyl-CoA + 3-methyl-2-oxobutanoate -> H+ + CoA + 2-isopropylmalate  (mitochondrion)
   Genes: KLMA_50402

43. 2-Isopropylmalate hydro-lyase
   2-isopropylmalate -> H2O + 2-isopropylmaleic acid  (mitochondrion)
   Genes: KLMA_50154

44. 2-Isopropylmalate hydro-lyase
   H2O + 2-isopropylmaleic acid -> 2-isopropylmalate  (mitochondrion)
   Genes: KLMA_50154

45. 3-Isopropylmalate hydro-lyase
   H2O + 2-isopropylmaleic acid -> (2R,3S)-3-isopropylmalate  (mitochondrion)
   Genes: KLMA_50154

46. 3-Isopropylmalate hydro-lyase
   (2R,3S)-3-isopropylmalate -> H2O + 2-isopropylmaleic acid  (mitochondrion)
   Genes: KLMA_50154

47. 3-Isopropylmalate:NAD+ oxidoreductase
   NAD + (2R,3S)-3-isopropylmalate -> H+ + NADH + (2S)-2-isopropyl-3-oxosuccinate  (mitochondrion)
   Genes: KLMA_20483

48. (2S)-2-isopropyl-3-oxosuccinate[m]=>4-methyl-2-oxopentanoate[m]+carbon dioxide[m]
   H+ + (2S)-2-isopropyl-3-oxosuccinate -> CO2 + 4-methyl-2-oxopentanoate  (mitochondrion)
   Genes: KLMA_20483

49. 3-Isopropylmalate:NAD+ oxidoreductase
   H+ + NADH + (2S)-2-isopropyl-3-oxosuccinate -> NAD + (2R,3S)-3-isopropylmalate  (mitochondrion)
   Genes: KLMA_20483

50. acetyl-CoA:3-methyl-2-oxobutanoate C-acetyltransferase (thioester-hydrolysing, carboxymethyl-forming);
   H2O + acetyl-CoA + 3-methyl-2-oxobutanoate -> H+ + CoA + 2-isopropylmalate  (mitochondrion)
   Genes: KLMA_60226

51. 5,10-Methylenetetrahydrofolate:3-methyl-2-oxobutanoate hydroxymethyltransferase
   2 H+ + H2O + 5,10-methylenetetrahydrofolate + 3-methyl-2-oxobutanoate -> THF + 2-dehydropantoate  (mitochondrion)
   Genes: KLMA_10804

52. glycine synthase;
   NAD + L-glycine + THF -> CO2 + 2 H+ + NADH + 5,10-methylenetetrahydrofolate + ammonium  (mitochondrion)
   Genes: KLMA_50231

53. 5,10-Methylenetetrahydrofolate:glycine hydroxymethyltransferase
   2 H+ + H2O + 5,10-methylenetetrahydrofolate + L-glycine -> THF + L-serine  (mitochondrion)
   Genes: KLMA_50050

54. 5,10-Methylenetetrahydrofolate:glycine hydroxymethyltransferase
   THF + L-serine -> 2 H+ + H2O + 5,10-methylenetetrahydrofolate + L-glycine  (mitochondrion)
   Genes: KLMA_50050

55. 5,10-Methylenetetrahydrofolate:glycine hydroxymethyltransferase
   2 H+ + H2O + 5,10-methylenetetrahydrofolate + L-glycine -> THF + L-serine  (mitochondrion)
   Genes: KLMA_20305

56. 5,10-Methylenetetrahydrofolate:glycine hydroxymethyltransferase
   THF + L-serine -> 2 H+ + H2O + 5,10-methylenetetrahydrofolate + L-glycine  (mitochondrion)
   Genes: KLMA_20305

57. 5,10-methylenetetrahydrofolate:NADP+ oxidoreductase
   NADP(+) + 5,10-methylenetetrahydrofolate -> NADPH + 5,10-methenyl-THF  (mitochondrion)
   Genes: KLMA_60087

58. 5,10-methylenetetrahydrofolate:NADP+ oxidoreductase
   NADPH + 5,10-methenyl-THF -> NADP(+) + 5,10-methylenetetrahydrofolate  (mitochondrion)
   Genes: KLMA_60087

59. 5,10-methylenetetrahydrofolate:NADP+ oxidoreductase
   NADP(+) + 5,10-methylenetetrahydrofolate -> NADPH + 5,10-methenyl-THF  (mitochondrion)
   Genes: KLMA_70359

60. 5,10-methylenetetrahydrofolate:NADP+ oxidoreductase
   NADPH + 5,10-methenyl-THF -> NADP(+) + 5,10-methylenetetrahydrofolate  (mitochondrion)
   Genes: KLMA_70359

61. Isocitrate:NADP+ oxidoreductase
   2 H+ + NADP(+) + isocitrate -> NADPH + oxalosuccinate  (mitochondrion)
   Genes: KLMA_30149

62. oxalosuccinate carboxy-lyase (2-oxoglutarate-forming)
   oxalosuccinate -> CO2 + 2 H+ + 2-oxoglutarate  (mitochondrion)
   Genes: KLMA_30149

63. L-Isoleucine:2-oxoglutarate aminotransferase
   2-oxoglutarate + L-isoleucine -> L-glutamate + (S)-3-methyl-2-oxopentanoate  (mitochondrion)
   Genes: KLMA_10514

64. L-Isoleucine:2-oxoglutarate aminotransferase
   L-glutamate + (S)-3-methyl-2-oxopentanoate -> 2-oxoglutarate + L-isoleucine  (mitochondrion)
   Genes: KLMA_10514

65. acetyl-CoA:2-oxoglutarate C-acetyltransferase (thioester-hydrolysing, carboxymethyl forming)
   H2O + acetyl-CoA + 2-oxoglutarate -> H+ + CoA + homocitrate  (mitochondrion)
   Genes: KLMA_10771

66. 2-Hydroxybutane-1,2,4-tricarboxylate hydro-lyase
   homocitrate -> H2O + but-1-ene-1,2,4-tricarboxylic acid  (mitochondrion)
   Genes: KLMA_30527

67. 2-Hydroxybutane-1,2,4-tricarboxylate hydro-lyase
   H2O + but-1-ene-1,2,4-tricarboxylic acid -> homocitrate  (mitochondrion)
   Genes: KLMA_30527

68. Homoisocitrate hydro-lyase
   H2O + but-1-ene-1,2,4-tricarboxylic acid -> homoisocitrate  (mitochondrion)
   Genes: KLMA_30527

69. (1R,2S)-1-hydroxybutane-1,2,4-tricarboxylate:NAD+ oxidoreductase (decarboxylating)
   NAD + homoisocitrate -> CO2 + NADH + 2-oxoadipic acid  (mitochondrion)
   Genes: KLMA_80130

70. 2-Oxoadipate:lipoamde 2-oxidoreductase(decarboxylating and acceptor-succinylating)
   2 H+ + enzyme N6-(lipoyl)lysine + 2-oxoadipic acid -> CO2 + [dihydrolipoyllysine-residue succinyltransferase] S-glutaryldihydrolipoyllysine  (mitochondrion)
   Genes: KLMA_60541

71. Glutaryl-CoA:dihydrolipoamide S-succinyltransferase
   CoA + [dihydrolipoyllysine-residue succinyltransferase] S-glutaryldihydrolipoyllysine -> enzyme N6-(dihydrolipoyl)lysine + glutaryl-CoA  (mitochondrion)
   Genes: KLMA_50493

72. Glutaryl-CoA:dihydrolipoamide S-succinyltransferase
   enzyme N6-(dihydrolipoyl)lysine + glutaryl-CoA -> CoA + [dihydrolipoyllysine-residue succinyltransferase] S-glutaryldihydrolipoyllysine  (mitochondrion)
   Genes: KLMA_50493

73. acetyl-CoA:enzyme N6-(dihydrolipoyl)lysine S-acetyltransferase
   acetyl-CoA + enzyme N6-(dihydrolipoyl)lysine -> [dihydrolipoyllysine-residue acetyltransferase] S-acetyldihydrolipoyllysine + CoA  (mitochondrion)
   Genes: KLMA_60529

74. acetyl-CoA:enzyme N6-(dihydrolipoyl)lysine S-acetyltransferase
   [dihydrolipoyllysine-residue acetyltransferase] S-acetyldihydrolipoyllysine + CoA -> acetyl-CoA + enzyme N6-(dihydrolipoyl)lysine  (mitochondrion)
   Genes: KLMA_60529

75. acetyl-CoA:oxaloacetate C-acetyltransferase (thioester-hydrolysing)
   H2O + acetyl-CoA + oxaloacetate -> H+ + CoA + citrate  (mitochondrion)
   Genes: KLMA_20105

76. citrate hydro-lyase (cis-aconitate-forming)
   citrate -> H2O + cis-aconitate  (mitochondrion)
   Genes: KLMA_10153

77. citrate hydro-lyase (cis-aconitate-forming)
   H2O + cis-aconitate -> citrate  (mitochondrion)
   Genes: KLMA_10153

78. citrate hydro-lyase (cis-aconitate-forming)
   citrate -> H2O + cis-aconitate  (mitochondrion)
   Genes: KLMA_30312

79. citrate hydro-lyase (cis-aconitate-forming)
   H2O + cis-aconitate -> citrate  (mitochondrion)
   Genes: KLMA_30312

80. isocitrate hydro-lyase (cis-aconitate-forming)
   H2O + cis-aconitate -> isocitrate  (mitochondrion)
   Genes: KLMA_10153

81. Isocitrate:NAD+ oxidoreductase (decarboxylating)
   NAD + isocitrate -> CO2 + NADH + 2-oxoglutarate  (mitochondrion)
   Genes: KLMA_80139

82. acetyl-CoA:2-oxoglutarate C-acetyltransferase (thioester-hydrolysing, carboxymethyl forming)
   H2O + acetyl-CoA + 2-oxoglutarate -> H+ + CoA + homocitrate  (mitochondrion)
   Genes: KLMA_60493

83. L-erythro-4-hydroxyglutamate:2-oxoglutarate aminotransferase
   2-oxoglutarate + erythro-4-hydroxy-L-glutamic acid -> H+ + L-glutamate + D-4-hydroxy-2-oxoglutarate  (mitochondrion)
   Genes: KLMA_20153

84. L-Glutamate 5-semialdehyde:NAD+ oxidoreductase
   2 H+ + NADH + L-glutamate -> H2O + NAD + L-glutamic 5-semialdehyde  (mitochondrion)
   Genes: KLMA_30424

85. L-Glutamate 5-semialdehyde:NAD+ oxidoreductase
   H2O + NAD + L-glutamic 5-semialdehyde -> 2 H+ + NADH + L-glutamate  (mitochondrion)
   Genes: KLMA_30424

86. acetyl-CoA:L-glutamate N-acetyltransferase
   acetyl-CoA + L-glutamate -> H+ + CoA + N-acetyl-L-glutamate  (mitochondrion)
   Genes: KLMA_20817

87. ATP:N-acetyl-L-glutamate 5-phosphotransferase
   ATP + N-acetyl-L-glutamate -> ADP + N-acetyl-L-gamma-glutamyl phosphate  (mitochondrion)
   Genes: KLMA_70175

88. N-Acetyl-L-glutamate-5-semialdehyde:NADP+ 5-oxidoreductase (phosphrylating)
   H+ + NADPH + N-acetyl-L-gamma-glutamyl phosphate -> NADP(+) + phosphate + 2-acetamido-5-oxopentanoate  (mitochondrion)
   Genes: KLMA_70175

89. N2-Acetyl-L-ornithine:2-oxoglutarate aminotransferase
   L-glutamate + 2-acetamido-5-oxopentanoate -> 2-oxoglutarate + N(2)-acetyl-L-ornithine  (mitochondrion)
   Genes: KLMA_80395

90. L-erythro-4-hydroxyglutamate:2-oxoglutarate aminotransferase
   2-oxoglutarate + erythro-4-hydroxy-L-glutamic acid -> H+ + L-glutamate + D-4-hydroxy-2-oxoglutarate  (mitochondrion)
   Genes: KLMA_40083

91. acetyl-CoA:L-glutamate N-acetyltransferase
   acetyl-CoA + L-glutamate -> H+ + CoA + N-acetyl-L-glutamate  (mitochondrion)
   Genes: KLMA_60181

92. N2-Acetyl-L-ornithine:L-glutamate N-acetyltransferase
   L-glutamate + N(2)-acetyl-L-ornithine -> H+ + N-acetyl-L-glutamate + L-ornithine  (mitochondrion)
   Genes: KLMA_60181

93. L-Kynurenine:2-oxoglutarate aminotransferase
   L-glutamate + 4-(2-aminophenyl)-2,4-dioxobutanoate -> H+ + 2-oxoglutarate + L-kynurenine  (mitochondrion)
   Genes: KLMA_50067

94. 3-Hydroxy-L-kynurenine:2-oxoglutarate aminotransferase
   2-oxoglutarate + 3-hydroxy-L-kynurenine -> L-glutamate + 4-(2-amino-3-hydroxyphenyl)-2,4-dioxobutanoate  (mitochondrion)
   Genes: KLMA_50067

95. L-glutamate:tRNA(Glu) ligase (AMP-forming)
   ATP + L-glutamate + tRNA(Glu), mitochondrial -> diphosphate + AMP + Glu-tRNA(Glu)  (mitochondrion)
   Genes: KLMA_30709

96. L-glutamate:tRNA(Glu) ligase (AMP-forming)
   ATP + L-glutamate + tRNA(Glu), mitochondrial -> diphosphate + AMP + Glu-tRNA(Glu)  (mitochondrion)
   Genes: KLMA_20351

97. L-Kynurenine:2-oxoglutarate aminotransferase
   H+ + 2-oxoglutarate + L-kynurenine -> L-glutamate + 4-(2-aminophenyl)-2,4-dioxobutanoate  (mitochondrion)
   Genes: KLMA_50067

98. (S)-Lactaldehyde:NADP+ oxidoreductase
   NADP(+) + (S)-lactaldehyde -> H+ + NADPH + methylglyoxal  (mitochondrion)
   Genes: KLMA_30018

99. (R)-Lactaldehyde:NAD+ oxidoreductase
   H+ + NADH + methylglyoxal -> NAD + (R)-lactaldehyde  (mitochondrion)
   Genes: KLMA_10097

100. (R)-Lactaldehyde:NAD+ oxidoreductase
   NAD + (R)-lactaldehyde -> H+ + NADH + methylglyoxal  (mitochondrion)
   Genes: KLMA_10097

101. (R)-S-Lactoylglutathione methylglyoxal-lyase (isomerizing)
   glutathione + methylglyoxal -> (R)-S-lactoylglutathione  (mitochondrion)
   Genes: KLMA_60462

102. (R)-S-Lactoylglutathione hydrolase
   H2O + (R)-S-lactoylglutathione -> H+ + (R)-lactate + glutathione  (mitochondrion)
   Genes: KLMA_30243

103. (R)-Lactate:ferricytochrome-c 2-oxidoreductase
   2 ferricytochrome c + (R)-lactate -> 2 H+ + pyruvate + 2 ferrocytochrome c  (mitochondrion)
   Genes: KLMA_10649

104. ferrocytochrome-c:hydrogen-peroxide oxidoreductase
   2 H+ + 2 ferrocytochrome c + hydrogen peroxide -> 2 H2O + 2 ferricytochrome c  (mitochondrion)
   Genes: KLMA_50260

105. (S)-Lactate:ferricytochrome-c 2-oxidoreductase
   (S)-lactate + 2 ferricytochrome c -> 2 H+ + pyruvate + 2 ferrocytochrome c  (mitochondrion)
   Genes: KLMA_10621

106. pyruvate:2-oxobutanoate acetaldehydetransferase (decarboxylating)
   H+ + pyruvate + 2-oxobutanoate -> CO2 + (S)-2-acetyl-2-hydroxybutanoate  (mitochondrion)
   Genes: KLMA_30148 and KLMA_30105

107. (S)-2-Aceto-2-hydroxybutanoate:NADP+ oxidoreductase (isomerizing)
   (S)-2-acetyl-2-hydroxybutanoate -> (R)-3-hydroxy-3-methyl-2-oxopentanoate  (mitochondrion)
   Genes: KLMA_30631

108. (R)-2,3-Dihydroxy-3-methylpentanoate:NADP+ oxidoreductase (isomerizing)
   H+ + NADPH + (R)-3-hydroxy-3-methyl-2-oxopentanoate -> NADP(+) + (2R,3R)-2,3-dihydroxy-3-methylpentanoate  (mitochondrion)
   Genes: KLMA_30631

109. (R)-2,3-Dihydroxy-3-methylpentanoate:NADP+ oxidoreductase (isomerizing)
   NADP(+) + (2R,3R)-2,3-dihydroxy-3-methylpentanoate -> H+ + NADPH + (R)-3-hydroxy-3-methyl-2-oxopentanoate  (mitochondrion)
   Genes: KLMA_30631

110. (S)-2-Aceto-2-hydroxybutanoate:NADP+ oxidoreductase (isomerizing)
   (R)-3-hydroxy-3-methyl-2-oxopentanoate -> (S)-2-acetyl-2-hydroxybutanoate  (mitochondrion)
   Genes: KLMA_30631

111. (R)-2,3-Dihydroxy-3-methylpentanoate hydro-lyase
   (2R,3R)-2,3-dihydroxy-3-methylpentanoate -> H2O + (S)-3-methyl-2-oxopentanoate  (mitochondrion)
   Genes: KLMA_40259

112. (S)-Lactaldehyde:NADP+ oxidoreductase
   NADP(+) + (S)-lactaldehyde -> H+ + NADPH + methylglyoxal  (mitochondrion)
   Genes: KLMA_60481

113. (S)-Lactaldehyde:NADP+ oxidoreductase
   H+ + NADPH + methylglyoxal -> NADP(+) + (S)-lactaldehyde  (mitochondrion)
   Genes: KLMA_30018

114. Butyryl-[acyl-carrier protein]:malonyl-CoA C-acyltransferase(decarboxylating, oxoacyl- and enoyl-reducing and thioester-hydrolysing)
   NADP(+) + butyryl-[acp] -> H+ + NADPH + but-2-enoyl-[acp]  (mitochondrion)
   Genes: KLMA_60271

115. (3R)-3-Hydroxybutanoyl-[acyl-carrier-protein] hydro-lyase
   H2O + but-2-enoyl-[acp] -> (3R)-3-hydroxybutanoyl-[acp]  (mitochondrion)
   Genes: KLMA_40526

116. (3R)-3-Hydroxybutanoyl-[acyl-carrier-protein] hydro-lyase
   (3R)-3-hydroxybutanoyl-[acp] -> H2O + but-2-enoyl-[acp]  (mitochondrion)
   Genes: KLMA_40526

117. Butyryl-[acyl-carrier protein]:malonyl-CoA C-acyltransferase(decarboxylating, oxoacyl- and enoyl-reducing)
   H+ + NADH + but-2-enoyl-[acp] -> NAD + butyryl-[acp]  (mitochondrion)
   Genes: KLMA_40526

118. Butyryl-[acyl-carrier protein]:malonyl-CoA C-acyltransferase(decarboxylating, oxoacyl- and enoyl-reducing)
   NAD + butyryl-[acp] -> H+ + NADH + but-2-enoyl-[acp]  (mitochondrion)
   Genes: KLMA_40526

119. Butyryl-[acyl-carrier protein]:malonyl-CoA C-acyltransferase(decarboxylating, oxoacyl- and enoyl-reducing)
   H+ + NADH + but-2-enoyl-[acp] -> NAD + butyryl-[acp]  (mitochondrion)
   Genes: KLMA_70219

120. Butyryl-[acyl-carrier protein]:malonyl-CoA C-acyltransferase(decarboxylating, oxoacyl- and enoyl-reducing)
   NAD + butyryl-[acp] -> H+ + NADH + but-2-enoyl-[acp]  (mitochondrion)
   Genes: KLMA_70219

121. Butyryl-[acyl-carrier protein]:malonyl-CoA C-acyltransferase(decarboxylating, oxoacyl- and enoyl-reducing and thioester-hydrolysing)
   H+ + NADPH + but-2-enoyl-[acp] -> NADP(+) + butyryl-[acp]  (mitochondrion)
   Genes: KLMA_60271

122. (3R)-3-Hydroxybutanoyl-[acyl-carrier protein]:NADP+ oxidoreductase
   NADP(+) + (3R)-3-hydroxybutanoyl-[acp] -> H+ + NADPH + acetoacetyl-[acp]  (mitochondrion)
   Genes: KLMA_70219

123. (3R)-3-Hydroxybutanoyl-[acyl-carrier protein]:NADP+ oxidoreductase
   H+ + NADPH + acetoacetyl-[acp] -> NADP(+) + (3R)-3-hydroxybutanoyl-[acp]  (mitochondrion)
   Genes: KLMA_70219

124. (3R)-3-Hydroxydecanoyl-[acyl-carrier-protein]:NADP+ oxidoreductase
   NADP(+) + (3R)-3-hydroxydecanoyl-[acp] -> H+ + NADPH + 3-oxodecanoyl-[acp]  (mitochondrion)
   Genes: KLMA_70219

125. (3R)-3-Hydroxydecanoyl-[acyl-carrier-protein]:NADP+ oxidoreductase
   H+ + NADPH + 3-oxodecanoyl-[acp] -> NADP(+) + (3R)-3-hydroxydecanoyl-[acp]  (mitochondrion)
   Genes: KLMA_70219

126. Dodecanoyl-[acyl-carrier protein]: malonyl-CoA C-acyltransferase(decarboxylating, oxoacyl- and enoyl-reducing and thioester-hydrolysing)
   NADP(+) + dodecanoyl-[acp] -> H+ + NADPH + trans-dodec-2-enoyl-[acp]  (mitochondrion)
   Genes: KLMA_60271

127. Dodecanoyl-[acyl-carrier protein]:malonyl-CoA C-acyltransferase(decarboxylating, oxoacyl- and enoyl-reducing)
   H+ + NADH + trans-dodec-2-enoyl-[acp] -> NAD + dodecanoyl-[acp]  (mitochondrion)
   Genes: KLMA_40526

128. Dodecanoyl-[acyl-carrier protein]:malonyl-CoA C-acyltransferase(decarboxylating, oxoacyl- and enoyl-reducing)
   NAD + dodecanoyl-[acp] -> H+ + NADH + trans-dodec-2-enoyl-[acp]  (mitochondrion)
   Genes: KLMA_40526

129. Dodecanoyl-[acyl-carrier protein]:malonyl-CoA C-acyltransferase(decarboxylating, oxoacyl- and enoyl-reducing)
   H+ + NADH + trans-dodec-2-enoyl-[acp] -> NAD + dodecanoyl-[acp]  (mitochondrion)
   Genes: KLMA_70219

130. Dodecanoyl-[acyl-carrier protein]:malonyl-CoA C-acyltransferase(decarboxylating, oxoacyl- and enoyl-reducing)
   NAD + dodecanoyl-[acp] -> H+ + NADH + trans-dodec-2-enoyl-[acp]  (mitochondrion)
   Genes: KLMA_70219

131. Dodecanoyl-[acyl-carrier protein]: malonyl-CoA C-acyltransferase(decarboxylating, oxoacyl- and enoyl-reducing and thioester-hydrolysing)
   H+ + NADPH + trans-dodec-2-enoyl-[acp] -> NADP(+) + dodecanoyl-[acp]  (mitochondrion)
   Genes: KLMA_60271

132. Hexanoyl-[acyl-carrier protein]:oxoacyl- and enoyl-reducing and thioester-hydrolysing)
   NADP(+) + hexanoyl-[acp] -> H+ + NADPH + trans-hex-2-enoyl-[acp]  (mitochondrion)
   Genes: KLMA_60271

133. (3R)-3-Hydroxybutanoyl-[acyl-carrier-protein] hydro-lyase
   H2O + trans-hex-2-enoyl-[acp] -> (R)-3-hydroxyhexanoyl-[acp]  (mitochondrion)
   Genes: KLMA_40526

134. (3R)-3-Hydroxybutanoyl-[acyl-carrier-protein] hydro-lyase
   (R)-3-hydroxyhexanoyl-[acp] -> H2O + trans-hex-2-enoyl-[acp]  (mitochondrion)
   Genes: KLMA_40526

135. (3R)-3-Hydroxybutanoyl-[acyl-carrier-protein] hydro-lyase
   H2O + trans-hex-2-enoyl-[acp] -> (R)-3-hydroxyhexanoyl-[acp]  (mitochondrion)
   Genes: KLMA_70219

136. (3R)-3-Hydroxybutanoyl-[acyl-carrier-protein] hydro-lyase
   (R)-3-hydroxyhexanoyl-[acp] -> H2O + trans-hex-2-enoyl-[acp]  (mitochondrion)
   Genes: KLMA_70219

137. Hexanoyl-[acyl-carrier protein]:malonyl-CoA C-acyltransferase(decarboxylating, oxoacyl- and enoyl-reducing)
   H+ + NADH + trans-hex-2-enoyl-[acp] -> NAD + hexanoyl-[acp]  (mitochondrion)
   Genes: KLMA_40526

138. Hexanoyl-[acyl-carrier protein]:malonyl-CoA C-acyltransferase(decarboxylating, oxoacyl- and enoyl-reducing)
   NAD + hexanoyl-[acp] -> H+ + NADH + trans-hex-2-enoyl-[acp]  (mitochondrion)
   Genes: KLMA_40526

139. Hexanoyl-[acyl-carrier protein]:malonyl-CoA C-acyltransferase(decarboxylating, oxoacyl- and enoyl-reducing)
   H+ + NADH + trans-hex-2-enoyl-[acp] -> NAD + hexanoyl-[acp]  (mitochondrion)
   Genes: KLMA_70219

140. Hexanoyl-[acyl-carrier protein]:malonyl-CoA C-acyltransferase(decarboxylating, oxoacyl- and enoyl-reducing)
   NAD + hexanoyl-[acp] -> H+ + NADH + trans-hex-2-enoyl-[acp]  (mitochondrion)
   Genes: KLMA_70219

141. Hexanoyl-[acyl-carrier protein]:oxoacyl- and enoyl-reducing and thioester-hydrolysing)
   H+ + NADPH + trans-hex-2-enoyl-[acp] -> NADP(+) + hexanoyl-[acp]  (mitochondrion)
   Genes: KLMA_60271

142. Octanoyl-[acyl-carrier protein]:malonyl-CoA C-acyltransferase(decarboxylating, oxoacyl- and enoyl-reducing and thioester-hydrolysing)
   NADP(+) + octanoyl-ACP -> H+ + NADPH + trans-oct-2-enoyl-[acp]  (mitochondrion)
   Genes: KLMA_60271

143. (3R)-3-Hydroxybutanoyl-[acyl-carrier-protein] hydro-lyase;
   H2O + trans-oct-2-enoyl-[acp] -> (3R)-3-hydroxyoctanoyl-[acp]  (mitochondrion)
   Genes: KLMA_40526

144. (3R)-3-Hydroxybutanoyl-[acyl-carrier-protein] hydro-lyase;
   (3R)-3-hydroxyoctanoyl-[acp] -> H2O + trans-oct-2-enoyl-[acp]  (mitochondrion)
   Genes: KLMA_40526

145. (3R)-3-Hydroxybutanoyl-[acyl-carrier-protein] hydro-lyase;
   H2O + trans-oct-2-enoyl-[acp] -> (3R)-3-hydroxyoctanoyl-[acp]  (mitochondrion)
   Genes: KLMA_70219

146. (3R)-3-Hydroxybutanoyl-[acyl-carrier-protein] hydro-lyase;
   (3R)-3-hydroxyoctanoyl-[acp] -> H2O + trans-oct-2-enoyl-[acp]  (mitochondrion)
   Genes: KLMA_70219

147. Octanoyl-[acyl-carrier protein]:malonyl-CoA C-acyltransferase(decarboxylating, oxoacyl- and enoyl-reducing)
   H+ + NADH + trans-oct-2-enoyl-[acp] -> NAD + octanoyl-ACP  (mitochondrion)
   Genes: KLMA_40526

148. Octanoyl-[acyl-carrier protein]:malonyl-CoA C-acyltransferase(decarboxylating, oxoacyl- and enoyl-reducing)
   NAD + octanoyl-ACP -> H+ + NADH + trans-oct-2-enoyl-[acp]  (mitochondrion)
   Genes: KLMA_40526

149. Octanoyl-[acyl-carrier protein]:malonyl-CoA C-acyltransferase(decarboxylating, oxoacyl- and enoyl-reducing)
   H+ + NADH + trans-oct-2-enoyl-[acp] -> NAD + octanoyl-ACP  (mitochondrion)
   Genes: KLMA_70219

150. Octanoyl-[acyl-carrier protein]:malonyl-CoA C-acyltransferase(decarboxylating, oxoacyl- and enoyl-reducing)
   NAD + octanoyl-ACP -> H+ + NADH + trans-oct-2-enoyl-[acp]  (mitochondrion)
   Genes: KLMA_70219

151. Octanoyl-[acyl-carrier protein]:malonyl-CoA C-acyltransferase(decarboxylating, oxoacyl- and enoyl-reducing and thioester-hydrolysing)
   H+ + NADPH + trans-oct-2-enoyl-[acp] -> NADP(+) + octanoyl-ACP  (mitochondrion)
   Genes: KLMA_60271

152. Decanoyl-[acyl-carrier protein]:malonyl-CoA C-acyltransferase(decarboxylating, oxoacyl- and enoyl-reducing and thioester-hydrolysing)
   NADP(+) + decanoyl-[acp] -> H+ + NADPH + trans-dec-2-enoyl-[acp]  (mitochondrion)
   Genes: KLMA_60271

153. (3R)-3-Hydroxybutanoyl-[acyl-carrier-protein] hydro-lyase
   H2O + trans-dec-2-enoyl-[acp] -> (3R)-3-hydroxydecanoyl-[acp]  (mitochondrion)
   Genes: KLMA_40526

154. (3R)-3-Hydroxybutanoyl-[acyl-carrier-protein] hydro-lyase
   (3R)-3-hydroxydecanoyl-[acp] -> H2O + trans-dec-2-enoyl-[acp]  (mitochondrion)
   Genes: KLMA_40526

155. (3R)-3-Hydroxybutanoyl-[acyl-carrier-protein] hydro-lyase
   H2O + trans-dec-2-enoyl-[acp] -> (3R)-3-hydroxydecanoyl-[acp]  (mitochondrion)
   Genes: KLMA_70219

156. (3R)-3-Hydroxybutanoyl-[acyl-carrier-protein] hydro-lyase
   (3R)-3-hydroxydecanoyl-[acp] -> H2O + trans-dec-2-enoyl-[acp]  (mitochondrion)
   Genes: KLMA_70219

157. Decanoyl-[acyl-carrier protein]:malonyl-CoA C-acyltransferase(decarboxylating, oxoacyl- and enoyl-reducing)
   H+ + NADH + trans-dec-2-enoyl-[acp] -> NAD + decanoyl-[acp]  (mitochondrion)
   Genes: KLMA_40526

158. Decanoyl-[acyl-carrier protein]:malonyl-CoA C-acyltransferase(decarboxylating, oxoacyl- and enoyl-reducing)
   NAD + decanoyl-[acp] -> H+ + NADH + trans-dec-2-enoyl-[acp]  (mitochondrion)
   Genes: KLMA_40526

159. Decanoyl-[acyl-carrier protein]:malonyl-CoA C-acyltransferase(decarboxylating, oxoacyl- and enoyl-reducing)
   H+ + NADH + trans-dec-2-enoyl-[acp] -> NAD + decanoyl-[acp]  (mitochondrion)
   Genes: KLMA_70219

160. Decanoyl-[acyl-carrier protein]:malonyl-CoA C-acyltransferase(decarboxylating, oxoacyl- and enoyl-reducing)
   NAD + decanoyl-[acp] -> H+ + NADH + trans-dec-2-enoyl-[acp]  (mitochondrion)
   Genes: KLMA_70219

161. Decanoyl-[acyl-carrier protein]:malonyl-CoA C-acyltransferase(decarboxylating, oxoacyl- and enoyl-reducing and thioester-hydrolysing)
   H+ + NADPH + trans-dec-2-enoyl-[acp] -> NADP(+) + decanoyl-[acp]  (mitochondrion)
   Genes: KLMA_60271

162. Tetradecanoyl-[acyl-carrier protein]:malonyl-CoA C-acyltransferase(decarboxylating, oxoacyl- and enoyl-reducing and thioester-hydrolysing)
   NADP(+) + tetradecanoyl-[acp] -> H+ + NADPH + trans-tetradec-2-enoyl-[acp]  (mitochondrion)
   Genes: KLMA_60271

163. (3R)-3-Hydroxypalmitoyl-[acyl-carrier-protein] hydro-lyase
   H2O + trans-tetradec-2-enoyl-[acp] -> (3R)-3-hydroxytetradecanoyl-[acp]  (mitochondrion)
   Genes: KLMA_40526

164. (3R)-3-Hydroxypalmitoyl-[acyl-carrier-protein] hydro-lyase
   (3R)-3-hydroxytetradecanoyl-[acp] -> H2O + trans-tetradec-2-enoyl-[acp]  (mitochondrion)
   Genes: KLMA_40526

165. (3R)-3-Hydroxypalmitoyl-[acyl-carrier-protein] hydro-lyase
   H2O + trans-tetradec-2-enoyl-[acp] -> (3R)-3-hydroxytetradecanoyl-[acp]  (mitochondrion)
   Genes: KLMA_70219

166. (3R)-3-Hydroxypalmitoyl-[acyl-carrier-protein] hydro-lyase
   (3R)-3-hydroxytetradecanoyl-[acp] -> H2O + trans-tetradec-2-enoyl-[acp]  (mitochondrion)
   Genes: KLMA_70219

167. Tetradecanoyl-[acyl-carrier protein]:malonyl-CoA C-acyltransferase(decarboxylating, oxoacyl- and enoyl-reducing)
   H+ + NADH + trans-tetradec-2-enoyl-[acp] -> NAD + tetradecanoyl-[acp]  (mitochondrion)
   Genes: KLMA_40526

168. Tetradecanoyl-[acyl-carrier protein]:malonyl-CoA C-acyltransferase(decarboxylating, oxoacyl- and enoyl-reducing)
   NAD + tetradecanoyl-[acp] -> H+ + NADH + trans-tetradec-2-enoyl-[acp]  (mitochondrion)
   Genes: KLMA_40526

169. Tetradecanoyl-[acyl-carrier protein]:malonyl-CoA C-acyltransferase(decarboxylating, oxoacyl- and enoyl-reducing)
   H+ + NADH + trans-tetradec-2-enoyl-[acp] -> NAD + tetradecanoyl-[acp]  (mitochondrion)
   Genes: KLMA_70219

170. Tetradecanoyl-[acyl-carrier protein]:malonyl-CoA C-acyltransferase(decarboxylating, oxoacyl- and enoyl-reducing)
   NAD + tetradecanoyl-[acp] -> H+ + NADH + trans-tetradec-2-enoyl-[acp]  (mitochondrion)
   Genes: KLMA_70219

171. Tetradecanoyl-[acyl-carrier protein]:malonyl-CoA C-acyltransferase(decarboxylating, oxoacyl- and enoyl-reducing and thioester-hydrolysing)
   H+ + NADPH + trans-tetradec-2-enoyl-[acp] -> NADP(+) + tetradecanoyl-[acp]  (mitochondrion)
   Genes: KLMA_60271

172. Hexadecanoyl-[acyl-carrier protein:malonyl-CoA C-acyltransferase(decarboxylating, oxoacyl- and enoyl-reducing and thioester-hydrolysing)
   NADP(+) + hexadecanoyl-[acp] -> H+ + NADPH + trans-hexadec-2-enoyl-[acp]  (mitochondrion)
   Genes: KLMA_60271

173. (3R)-3-Hydroxypalmitoyl-[acyl-carrier-protein] hydro-lyase
   H2O + trans-hexadec-2-enoyl-[acp] -> (3R)-3-hydroxypalmitoyl-[acp]  (mitochondrion)
   Genes: KLMA_40526

174. (3R)-3-Hydroxypalmitoyl-[acyl-carrier-protein] hydro-lyase
   (3R)-3-hydroxypalmitoyl-[acp] -> H2O + trans-hexadec-2-enoyl-[acp]  (mitochondrion)
   Genes: KLMA_40526

175. (3R)-3-Hydroxypalmitoyl-[acyl-carrier-protein] hydro-lyase
   H2O + trans-hexadec-2-enoyl-[acp] -> (3R)-3-hydroxypalmitoyl-[acp]  (mitochondrion)
   Genes: KLMA_70219

176. (3R)-3-Hydroxypalmitoyl-[acyl-carrier-protein] hydro-lyase
   (3R)-3-hydroxypalmitoyl-[acp] -> H2O + trans-hexadec-2-enoyl-[acp]  (mitochondrion)
   Genes: KLMA_70219

177. Hexadecanoyl-[acyl-carrier protein]:malonyl-CoA C-acyltransferase(decarboxylating, oxoacyl- and enoyl-reducing)
   H+ + NADH + trans-hexadec-2-enoyl-[acp] -> NAD + hexadecanoyl-[acp]  (mitochondrion)
   Genes: KLMA_40526

178. Hexadecanoyl-[acyl-carrier protein]:malonyl-CoA C-acyltransferase(decarboxylating, oxoacyl- and enoyl-reducing)
   NAD + hexadecanoyl-[acp] -> H+ + NADH + trans-hexadec-2-enoyl-[acp]  (mitochondrion)
   Genes: KLMA_40526

179. Hexadecanoyl-[acyl-carrier protein]:malonyl-CoA C-acyltransferase(decarboxylating, oxoacyl- and enoyl-reducing)
   H+ + NADH + trans-hexadec-2-enoyl-[acp] -> NAD + hexadecanoyl-[acp]  (mitochondrion)
   Genes: KLMA_70219

180. Hexadecanoyl-[acyl-carrier protein]:malonyl-CoA C-acyltransferase(decarboxylating, oxoacyl- and enoyl-reducing)
   NAD + hexadecanoyl-[acp] -> H+ + NADH + trans-hexadec-2-enoyl-[acp]  (mitochondrion)
   Genes: KLMA_70219

181. Hexadecanoyl-[acyl-carrier protein:malonyl-CoA C-acyltransferase(decarboxylating, oxoacyl- and enoyl-reducing and thioester-hydrolysing)
   H+ + NADPH + trans-hexadec-2-enoyl-[acp] -> NADP(+) + hexadecanoyl-[acp]  (mitochondrion)
   Genes: KLMA_60271

182. hexadecanoyl-CoA:NADP+ trans-2-oxidoreductase;
   NADP(+) + palmitoyl-CoA -> H+ + NADPH + hexadec-2-enoyl-CoA  (mitochondrion)
   Genes: KLMA_60271

183. hexadecanoyl-CoA:NADP+ trans-2-oxidoreductase;
   H+ + NADPH + hexadec-2-enoyl-CoA -> NADP(+) + palmitoyl-CoA  (mitochondrion)
   Genes: KLMA_60271

184. trans-Dec-2-enoyl-CoA reductase
   NADP(+) + decanoyl-CoA -> H+ + NADPH + trans-dec-2-enoyl-CoA  (mitochondrion)
   Genes: KLMA_60271

185. (S)-Hydroxydecanoyl-CoA hydro-lyase
   H2O + trans-dec-2-enoyl-CoA -> (R)-3-hydroxydecanoyl-CoA  (mitochondrion)
   Genes: KLMA_70426

186. (S)-hydroxydecanoyl-CoA:NAD+ oxidoreductase
   NAD + (R)-3-hydroxydecanoyl-CoA -> H+ + NADH + 3-oxodecanoyl-CoA  (mitochondrion)
   Genes: KLMA_70426

187. (S)-hydroxydecanoyl-CoA:NAD+ oxidoreductase
   H+ + NADH + 3-oxodecanoyl-CoA -> NAD + (R)-3-hydroxydecanoyl-CoA  (mitochondrion)
   Genes: KLMA_70426

188. (S)-hydroxydecanoyl-CoA:NAD+ oxidoreductase
   NAD + (R)-3-hydroxydecanoyl-CoA -> H+ + NADH + 3-oxodecanoyl-CoA  (mitochondrion)
   Genes: KLMA_30357

189. (S)-hydroxydecanoyl-CoA:NAD+ oxidoreductase
   H+ + NADH + 3-oxodecanoyl-CoA -> NAD + (R)-3-hydroxydecanoyl-CoA  (mitochondrion)
   Genes: KLMA_30357

190. (S)-Hydroxydecanoyl-CoA hydro-lyase
   (R)-3-hydroxydecanoyl-CoA -> H2O + trans-dec-2-enoyl-CoA  (mitochondrion)
   Genes: KLMA_70426

191. trans-Dec-2-enoyl-CoA reductase
   H+ + NADPH + trans-dec-2-enoyl-CoA -> NADP(+) + decanoyl-CoA  (mitochondrion)
   Genes: KLMA_60271

192. trans-Dodec-2-enoyl-CoA reductase
   NADP(+) + lauroyl-CoA -> H+ + NADPH + trans-dodec-2-enoyl-CoA  (mitochondrion)
   Genes: KLMA_60271

193. (S)-3-Hydroxydodecanoyl-CoA hydro-lyase
   H2O + trans-dodec-2-enoyl-CoA -> (R)-3-hydroxylauroyl-CoA  (mitochondrion)
   Genes: KLMA_70426

194. (S)-3-Hydroxydodecanoyl-CoA hydro-lyase
   (R)-3-hydroxylauroyl-CoA -> H2O + trans-dodec-2-enoyl-CoA  (mitochondrion)
   Genes: KLMA_70426

195. trans-Dodec-2-enoyl-CoA reductase
   H+ + NADPH + trans-dodec-2-enoyl-CoA -> NADP(+) + lauroyl-CoA  (mitochondrion)
   Genes: KLMA_60271

196. trans-Hex-2-enoyl-CoA reductase
   NADP(+) + hexanoyl-CoA -> H+ + NADPH + trans-hex-2-enoyl-CoA  (mitochondrion)
   Genes: KLMA_60271

197. (S)-Hydroxyhexanoyl-CoA hydro-lyase
   H2O + trans-hex-2-enoyl-CoA -> (S)-hydroxyhexanoyl-CoA  (mitochondrion)
   Genes: KLMA_70426

198. (S)-hydroxyhexanoyl-CoA:NAD+ oxidoreductase
   NAD + (S)-hydroxyhexanoyl-CoA -> H+ + NADH + 3-oxohexanoyl-CoA  (mitochondrion)
   Genes: KLMA_70426

199. (S)-hydroxyhexanoyl-CoA:NAD+ oxidoreductase
   H+ + NADH + 3-oxohexanoyl-CoA -> NAD + (S)-hydroxyhexanoyl-CoA  (mitochondrion)
   Genes: KLMA_70426

200. (S)-hydroxyhexanoyl-CoA:NAD+ oxidoreductase
   NAD + (S)-hydroxyhexanoyl-CoA -> H+ + NADH + 3-oxohexanoyl-CoA  (mitochondrion)
   Genes: KLMA_30357

201. (S)-hydroxyhexanoyl-CoA:NAD+ oxidoreductase
   H+ + NADH + 3-oxohexanoyl-CoA -> NAD + (S)-hydroxyhexanoyl-CoA  (mitochondrion)
   Genes: KLMA_30357

202. (S)-Hydroxyhexanoyl-CoA hydro-lyase
   (S)-hydroxyhexanoyl-CoA -> H2O + trans-hex-2-enoyl-CoA  (mitochondrion)
   Genes: KLMA_70426

203. trans-Hex-2-enoyl-CoA reductase
   H+ + NADPH + trans-hex-2-enoyl-CoA -> NADP(+) + hexanoyl-CoA  (mitochondrion)
   Genes: KLMA_60271

204. trans-Oct-2-enoyl-CoA reductase
   NADP(+) + octanoyl-CoA -> H+ + NADPH + trans-oct-2-enoyl-CoA  (mitochondrion)
   Genes: KLMA_60271

205. (S)-Hydroxyoctanoyl-CoA hydro-lyase
   H2O + trans-oct-2-enoyl-CoA -> (S)-3-hydroxyoctanoyl-CoA  (mitochondrion)
   Genes: KLMA_70426

206. (S)-hydroxyoctanoyl-CoA:NAD+ oxidoreductase
   NAD + (S)-3-hydroxyoctanoyl-CoA -> H+ + NADH + 3-oxooctanoyl-CoA  (mitochondrion)
   Genes: KLMA_70426

207. (S)-hydroxyoctanoyl-CoA:NAD+ oxidoreductase
   H+ + NADH + 3-oxooctanoyl-CoA -> NAD + (S)-3-hydroxyoctanoyl-CoA  (mitochondrion)
   Genes: KLMA_70426

208. (S)-hydroxyoctanoyl-CoA:NAD+ oxidoreductase
   NAD + (S)-3-hydroxyoctanoyl-CoA -> H+ + NADH + 3-oxooctanoyl-CoA  (mitochondrion)
   Genes: KLMA_30357

209. (S)-hydroxyoctanoyl-CoA:NAD+ oxidoreductase
   H+ + NADH + 3-oxooctanoyl-CoA -> NAD + (S)-3-hydroxyoctanoyl-CoA  (mitochondrion)
   Genes: KLMA_30357

210. (S)-Hydroxyoctanoyl-CoA hydro-lyase
   (S)-3-hydroxyoctanoyl-CoA -> H2O + trans-oct-2-enoyl-CoA  (mitochondrion)
   Genes: KLMA_70426

211. trans-Oct-2-enoyl-CoA reductase
   H+ + NADPH + trans-oct-2-enoyl-CoA -> NADP(+) + octanoyl-CoA  (mitochondrion)
   Genes: KLMA_60271

212. trans-Tetradec-2-enoyl-CoA reductase
   NADP(+) + myristoyl-CoA -> H+ + NADPH + trans-tetradec-2-enoyl-CoA  (mitochondrion)
   Genes: KLMA_60271

213. (S)-3-Hydroxytetradecanoyl-CoA hydro-lyase
   H2O + trans-tetradec-2-enoyl-CoA -> (S)-3-hydroxytetradecanoyl-CoA  (mitochondrion)
   Genes: KLMA_70426